# Cardiolipin Biosynthesis CL(8:0/i-12:0/16:0/i-19:0) (PW583277)

Organism: Bos taurus
Category: Metabolic
Propagated by homology from PW380188

## Summary
Cardiolipin (CL) is an important component of the inner mitochondrial membrane where it constitutes about 20% of the total lipid composition. It is essential for the optimal function of numerous enzymes that are involved in mitochondrial energy metabolism (Wikipedia). Cardiolipin biosynthesis occurs mainly in the mitochondria, but there also exists an alternative synthesis route for CDP-diacylglycerol that takes place in the endoplasmic reticulum. This second route may supplement this pathway. All membrane-localized enzymes are coloured dark green in the image. First, dihydroxyacetone phosphate (or glycerone phosphate) from glycolysis is used by the cytosolic enzyme glycerol-3-phosphate dehydrogenase [NAD(+)] to synthesize sn-glycerol 3-phosphate. Second, the mitochondrial outer membrane enzyme glycerol-3-phosphate acyltransferase esterifies an acyl-group to the sn-1 position of sn-glycerol 3-phosphate to form 1-acyl-sn-glycerol 3-phosphate (lysophosphatidic acid or LPA). Third, the enzyme 1-acyl-sn-glycerol-3-phosphate acyltransferase converts LPA into phosphatidic acid (PA or 1,2-diacyl-sn-glycerol 3-phosphate) by esterifying an acyl-group to the sn-2 position of the glycerol backbone. PA is then transferred to the inner mitochondrial membrane to continue cardiolipin synthesis. Fourth, magnesium-dependent phosphatidate cytidylyltransferase catalyzes the conversion of PA into CDP-diacylglycerol. Fifth, CDP-diacylglycerol--glycerol-3-phosphate 3-phosphatidyltransferase synthesizes phosphatidylglycerophosphate (PGP). Sixth, phosphatidylglycerophosphatase and protein-tyrosine phosphatase dephosphorylates PGP to form phosphatidylglycerol (PG). Last, cardiolipin synthase catalyzes the synthesis of cardiolipin by transferring a phosphatidyl group from a second CDP-diacylglycerol to PG. It requires a divalent metal cation cofactor.

## Proteins
Glycerol-3-phosphate dehydrogenase [NAD(+)], cytoplasmic (GPD1, Q5EA88); Glycerol-3-phosphate dehydrogenase [NAD(+)], cytoplasmic (GPD1, Q2HJE6); Phosphatidate cytidylyltransferase 2 (CDS2, A0JNC1); CDP-diacylglycerol--glycerol-3-phosphate 3-phosphatidyltransferase, mitochondrial (PGS1, Q2KJ28); Glycerol-3-phosphate acyltransferase; 1-Acyl-sn-glycerol-3-phosphate acyltransferase epsilon; Phosphatidylglycerophosphatase and protein-tyrosine phosphatase 1; Cardiolipin synthase

## Genes in the diagram
GPAM, AGPAT4, PTPMT1, CRLS1

## Metabolites
CDP-DG(16:0/i-19:0); Coenzyme A; Cytidine monophosphate; Cytidine triphosphate; Dihydroxyacetone phosphate; Glycerol 3-phosphate; Hydrogen Ion; Isododecanoyl-CoA; LysoPA(8:0/0:0); NAD; NADH; Octanoyl-CoA; PA(8:0/i-12:0); PG(16:0/16:0); Phosphate; Pyrophosphate; Water

## Reactions among these elements
1. Dihydroxyacetone phosphate + NADH => Glycerol 3-phosphate + NAD; catalysed by Glycerol-3-phosphate dehydrogenase [NAD(+)], cytoplasmic (GPD1)
2. Octanoyl-CoA + Glycerol 3-phosphate => Coenzyme A + LysoPA(8:0/0:0); catalysed by Glycerol-3-phosphate acyltransferase (GNPAT)
3. LysoPA(8:0/0:0) + Isododecanoyl-CoA => Coenzyme A + PA(8:0/i-12:0); catalysed by 1-Acyl-sn-glycerol-3-phosphate acyltransferase epsilon